Path2Models BMID000000140236: Insect hormone biosynthesis
Organism: Azospira oryzae (strain ATCC BAA-33 / DSM 13638 / PS)
1 reaction.
The model assigns no subsystems; reactions are grouped by the KEGG pathway of their KEGG reaction, so a group may be only a fragment of its pathway. Arrows are two-way because the pipeline did not curate directions.

reaction | equation | compartment | EC | gene rule | PMID
2-trans,6-trans-farnesol:NADP+ 1-oxidoreductase | H(+) + (2E,6E)-farnesal + NADPH ⇌ (2E,6E)-farnesol + NADP(+) | intracellular | 1.1.1.216 | - | -